blankName (saracardoso/Metabolic_Models): Bile acid biosynthesis (part 2 of 2)
Organism: Homo sapiens
230 reactions and 97 genes.

reaction | equation | compartment | EC | gene rule | PMID
MAR01682 | 5beta-cholestane-3alpha,7alpha-diol + H+ + NADPH + O2 -> 5beta-cholestane-3alpha,7alpha,26-triol + H2O + NADP+ | mitochondria | 1.14.13.15 | CYP27A1 | 1708392, 2019602, 9660774 Closed in the default model.
MAR01685 | 5beta-cholestane-3alpha,7alpha,26-triol + NADP+ -> 3alpha,7alpha-dihydroxy-5beta-cholestan-26-al + H+ + NADPH | mitochondria | 1.14.13.15 | CYP27A1 | 1708392, 9660774 Closed in the default model.
MAR01693 | 3alpha,7alpha-dihydroxy-5beta-cholestan-26-al + NADPH + O2 -> 3alpha,7alpha-dihydroxy-5beta-cholestanate + H2O + NADP+ | mitochondria | 1.14.13.15 | CYP27A1 | 1708392, 9660774 Closed in the default model.
RE1807M | 3alpha,7alpha-dihydroxy-5beta-cholestan-26-al + H2O + NADP+ -> 3alpha,7alpha-dihydroxy-5beta-cholestanate + 2 H+ + NADPH | mitochondria | 1.14.13.67 | CYP27A1 | 9660774 Closed in the default model.
5-Beta-Cytochrome P450, Family 27, Subfamily A, Polypeptide 1 | 5beta-cholestane-3alpha,7alpha,26-triol + H+ + NADPH + O2 -> 3alpha,7alpha-dihydroxy-5beta-cholestan-26-al + 2 H2O + NADP+ | mitochondria | 1.14.13.15 | CYP27A1 | - Closed in the default model.
RE1804M | 5beta-cholestane-3alpha,7alpha,26-triol + NAD+ -> 3alpha,7alpha-dihydroxy-5beta-cholestan-26-al + H+ + NADH | mitochondria | 1.5.3.11 | CYP27A1 | 9660774 Closed in the default model.
MAR01687 | 5beta-cholestane-3alpha,7alpha-diol + H+ + NADPH + O2 -> 5beta-cholestane-3alpha,7alpha,27-triol + H2O + NADP+ | mitochondria | 1.14.15.15 | CYP27A1 | 11454857 Closed in the default model.
MAR01689 | 5beta-cholestane-3alpha,7alpha,27-triol + NAD+ -> 3alpha,7alpha-dihydroxy-5beta-cholestan-27-al + H+ + NADH | mitochondria | 1.14.15.15 | CYP27A1 | 9660774 Closed in the default model.
MAR01691 | 3alpha,7alpha-dihydroxy-5beta-cholestan-27-al + H2O + NADP+ -> 3alpha,7alpha-dihydroxy-5beta-cholestanate + 2 H+ + NADPH | mitochondria | 1.14.13.15 | CYP27A1 | 9660774 Closed in the default model.
MAR01699 | 3alpha,7alpha-dihydroxy-5beta-cholestanate + ATP + CoA -> 25(R)DHCA-CoA + AMP + PPi | endoplasmic reticulum | 6.2.1.28, 6.2.1.7 | SLC27A5 or SLC27A2 | 10198260, 12543708, 3183523
MAR01700 | 3alpha,7alpha-dihydroxy-5beta-cholestanate + ATP + CoA -> 25(R)DHCA-CoA + AMP + PPi | peroxisome | 6.2.1.28, 6.2.1.7 | SLC27A5 or SLC27A2 | 10198260, 12543708, 3183523
MAR01703 | 25(R)DHCA-CoA <-> 25(S)DHCA-CoA | peroxisome | 5.1.99.4 | AMACR | 7649182, 11060344, 10655068
MAR01704 | 25(S)DHCA-CoA + O2 -> 3alpha,7alpha-dihydroxy-5beta-cholest-24-enoyl-CoA + H2O2 | peroxisome | 1.17.99.3 | ACOX2 | 8943006, 8387517
MAR01706 | 3alpha,7alpha-dihydroxy-5beta-cholest-24-enoyl-CoA + H2O -> (24R,25R)3alpha,7alpha,24-trihydroxy-5beta-cholestanoyl-CoA | peroxisome | 4.2.1.107 | ACAA1 and EHHADH and HSD17B4 | 8902629
MAR01708 | (24R,25R)3alpha,7alpha,24-trihydroxy-5beta-cholestanoyl-CoA + NAD+ -> 3alpha,7alpha-dihydroxy-24-oxo-5beta-cholestanoyl coa + H+ + NADH | peroxisome | 4.2.1.107 | ACAA1 and EHHADH and HSD17B4 | 8902629
MAR01710 | 3alpha,7alpha-dihydroxy-24-oxo-5beta-cholestanoyl coa + CoA -> chenodeoxycholoyl-CoA + propanoyl-CoA | peroxisome | 2.3.1.176, 2.3.1.154 | ACAA1 or SCP2 or MYO5B | 1703300, 10706581
MAR01720 | chenodeoxycholoyl-CoA + taurine -> CoA + taurochenodeoxycholate | peroxisome | 2.3.1.65 | BAAT | 12810727, 6884990 Closed in the default model.
Bile Acid Coenzyme A: Amino Acid N-Acyltransferase | chenodeoxycholoyl-CoA + glycine -> CoA + glycochenodeoxycholate | peroxisome | 2.3.1.65 | BAAT | - Closed in the default model.
Hydroxysteroid (17-Beta) Dehydrogenase 4 | (24R,25R)3alpha,7alpha,24-trihydroxy-5beta-cholestanoyl-CoA + 2 H+ + 2 NADPH + O2 -> 3alpha,7alpha-dihydroxy-5beta-cholest-24-enoyl-CoA + 3 H2O + 2 NADP+ | peroxisome | - | HSD17B4 | -
Acyl-Coenzyme A Oxidase 2, Branched Chain | 3alpha,7alpha-dihydroxy-5beta-cholest-24-enoyl-CoA + FADH2 + 0.5 O2 -> (24R,25R)3alpha,7alpha,24-trihydroxy-5beta-cholestanoyl-CoA + FAD | peroxisome | 1.3.3.6 | ACOX2 | 11181649 Closed in the default model.
Peroxisomal Thiolase 2 | 7 3alpha,7alpha-dihydroxy-5beta-cholest-24-enoyl-CoA + 3 CO2 + 8 CoA + 2 H2O -> 8 propanoyl-CoA + 7 Chenodeoxyglycocholoyl Coenzyme A | peroxisome | 2.7.7.4 | SCP2 | 1703300
Bile Acid Coenzyme A: Amino Acid N-Acyltransferase | glycine + Chenodeoxyglycocholoyl Coenzyme A -> CoA + glycochenodeoxycholate | peroxisome | 2.3.1.65 | BAAT | -
Alpha-Methylacyl Coenzyme A Racemase (Reductase) | 25(R)DHCA-CoA + 0.5 O2 -> 3alpha,7alpha-dihydroxy-5beta-cholest-24-enoyl-CoA + H2O | peroxisome | 5.1.99.4 | AMACR | -
Propionyl Coenzyme A C2-Trimethyltridecanoyltransferase | 25(R)DHCA-CoA + CoA + O2 -> chenodeoxycholoyl-CoA + H2O + propanoyl-CoA | peroxisome | 2.3.1.154 | SCP2 | 10706581
MAR01727 | AMP + chenodeoxycholoyl-CoA + PPi <-> ATP + chenodiol + CoA | endoplasmic reticulum | 6.2.1.7 | SLC27A5 or SLC27A2 | 10749848, 10884298, 15026425, 438652, 6173037
MAR01735 | cholesterol + H+ + NADPH + O2 -> 24-hydroxycholesterol + H2O + NADP+ | cytosol | 1.14.13.98 | CYP46A1 | 14640697, 10377398
MAR01737 | 24-hydroxycholesterol + H+ + NADPH + O2 -> cholest-5-ene-3beta,7alpha,24(S)-triol + H2O + NADP+ | cytosol | 1.14.13.99 | CYP39A1 | 10748047
MAR01738 | cholest-5-ene-3beta,7alpha,24(S)-triol + NAD+ -> 4-cholesten-7alpha,24(S)-diol-3-one + H+ + NADH | cytosol | 1.1.1.181 | HSD3B7 | 12679481, 11067870
MAR01739 | 4-cholesten-7alpha,24(S)-diol-3-one + H+ + NADPH + O2 -> 4-cholesten-7alpha,12alpha,24(S)-triol-3-one + H2O + NADP+ | cytosol | 1.14.13.95 | CYP8B1 | 10051404
MAR01740 | 4-cholesten-7alpha,12alpha,24(S)-triol-3-one + H+ + NADPH -> 5beta-cholestan-7alpha,12alpha,24(S)-triol-3-one + NADP+ | cytosol | 1.3.1.3 | AKR1D1 | 7508385
MAR01742 | 5beta-cholestan-7alpha,12alpha,24(S)-triol-3-one + H+ + NADPH -> 5beta-cholestan-3alpha,7alpha,12alpha,24(S)-tetrol + NADP+ | cytosol | 1.1.1.50 | AKR1C4 | 11158055
MAR01741 | 4-cholesten-7alpha,24(S)-diol-3-one + H+ + NADPH -> 5beta-cholestan-7alpha,24(S)-diol-3-one + NADP+ | cytosol | 1.3.1.3 | AKR1D1 | 7508385
MAR01743 | 5beta-cholestan-7alpha,24(S)-diol-3-one + H+ + NADPH -> 5beta-cholestan-3alpha,7alpha,24(S)-triol + NADP+ | cytosol | 1.1.1.50 | AKR1C4 | 11158055
MAR01746 | 5beta-cholestan-3alpha,7alpha,12alpha,24(S)-tetrol + H+ + NADPH + O2 -> 5beta-cholestan-3alpha,7alpha,12alpha,24(S),27-pentol + H2O + NADP+ | mitochondria | 1.14.13.15 | CYP27A1 | 1708392, 2019602, 9660774
MAR01748 | 5beta-cholestan-3alpha,7alpha,12alpha,24(S),27-pentol + H+ + NADPH + O2 -> 3alpha,7alpha,12alpha,24(S)-tetrahydroxy-5beta-cholestan-27-al + 2 H2O + NADP+ | mitochondria | 1.14.13.15 | CYP27A1 | 1708392, 9660774
MAR01750 | 3alpha,7alpha,12alpha,24(S)-tetrahydroxy-5beta-cholestan-27-al + NADPH + O2 -> H2O + NADP+ + tetraHCA | mitochondria | 1.14.13.15 | CYP27A1 | 1708392, 9660774
MAR01747 | 5beta-cholestan-3alpha,7alpha,24(S)-triol + H+ + NADPH + O2 -> 5beta-cholestan-3alpha,7alpha,24(S),27-tetrol + H2O + NADP+ | mitochondria | 1.14.13.15 | CYP27A1 | 1708392, 2019602, 9660774
MAR01749 | 5beta-cholestan-3alpha,7alpha,24(S),27-tetrol + H+ + NADPH + O2 -> 3alpha,7alpha,24(S)-trihydroxy-5beta-cholestan-27-al + 2 H2O + NADP+ | mitochondria | 1.14.13.15 | CYP27A1 | 1708392, 9660774
MAR01751 | 3alpha,7alpha,24(S)-trihydroxy-5beta-cholestan-27-al + NADPH + O2 -> 3,7,24THCA + H2O + NADP+ | mitochondria | 1.14.13.15 | CYP27A1 | 1708392, 9660774
MAR01754 | ATP + CoA + tetraHCA -> 25(R)TetraHCA-CoA + AMP + PPi | cytosol | 6.2.1.7 | SLC27A5 or SLC27A2 | 10479480, 10749848, 11980911
MAR01756 | 3,7,24THCA + ATP + CoA -> 3,7,24THCA-CoA + AMP + PPi | cytosol | 6.2.1.7 | SLC27A5 or SLC27A2 | 10479480, 10749848, 11980911
MAR01760 | 25(R)TetraHCA-CoA -> (24R,25R)3alpha,7alpha,12alpha,24-tetrahydroxy-5beta-cholestanoyl-CoA | peroxisome | 5.1.99.4 | AMACR | 7649182, 11060344, 10655068
MAR01761 | 3,7,24THCA-CoA -> (24R,25R)3alpha,7alpha,24-trihydroxy-5beta-cholestanoyl-CoA | peroxisome | 5.1.99.4 | AMACR | 7649182, 11060344, 10655068
MAR01762 | cholesterol + H+ + NADPH + O2 -> 27-hydroxycholesterol + H2O + NADP+ | mitochondria | 1.14.13.15 | CYP27A1 | 1708392 Closed in the default model.
MAR01765 | 27-hydroxycholesterol + H+ + NADPH + O2 -> cholest-5-ene-3beta,7alpha,27-triol + H2O + NADP+ | cytosol | 1.14.13.100 | CYP7B1 | 10588945 Closed in the default model.
MAR01766 | cholest-5-ene-3beta,7alpha,27-triol + NAD+ -> 4-cholesten-7alpha,27-diol-3-one + H+ + NADH | cytosol | 1.1.1.181 | HSD3B7 | 12679481, 11067870 Closed in the default model.
MAR01767 | 4-cholesten-7alpha,27-diol-3-one + H+ + NADPH + O2 -> 4-cholesten-7alpha,12alpha,27-triol-3-one + H2O + NADP+ | cytosol | 1.14.13.95 | CYP8B1 | 10051404 Closed in the default model.
MAR01768 | 4-cholesten-7alpha,12alpha,27-triol-3-one + H+ + NADPH -> 5beta-cholestan-7alpha,12alpha,27-triol-3-one + NADP+ | cytosol | 1.3.1.3 | AKR1D1 | 7508385 Closed in the default model.
MAR01770 | 5beta-cholestan-7alpha,12alpha,27-triol-3-one + H+ + NADPH -> 5beta-cholestane-3alpha,7alpha,12alpha,26-tetrol + NADP+ | cytosol | 1.1.1.50 | AKR1C4 | 11158055 Closed in the default model.
MAR01769 | 4-cholesten-7alpha,27-diol-3-one + H+ + NADPH -> 5beta-cholestan-7alpha,27-diol-3-one + NADP+ | cytosol | 1.3.1.3 | AKR1D1 | 7508385 Closed in the default model.
MAR01771 | 5beta-cholestan-7alpha,27-diol-3-one + H+ + NADPH -> 5beta-cholestane-3alpha,7alpha,26-triol + NADP+ | cytosol | 1.1.1.50 | AKR1C4 | 11158055 Closed in the default model.
MAR01776 | cholesterol + H+ + NADPH + O2 -> 25-hydroxycholesterol + H2O + NADP+ | endoplasmic reticulum | 1.14.99.38 | CH25H | 9852097
MAR01777 | 25-hydroxycholesterol + H+ + NADPH + O2 -> cholest-5-ene-3beta,7alpha,25-triol + H2O + NADP+ | endoplasmic reticulum | 1.14.13.100 | CYP7B1 | 10588945 Closed in the default model.
Cholest-5-Ene-3Beta, 7Alpha-Diol:NAD+ 3-Oxidoreductase Bile Acid Biosynthesis | 25-hydroxycholesterol + NADP+ -> 7alpha-hydroxycholest-4-en-3-one + H+ + NADPH | endoplasmic reticulum | 1.1.1.181 | HSD3B7 | 12679481 Closed in the default model.
MAR01781 | cholesterol + H+ + NADPH + O2 -> 20-hydroxycholesterol + H2O + NADP+ | endoplasmic reticulum | 1.14.99.38 | CH25H | 9852097
MAR01783 | 20-hydroxycholesterol + NAD+ -> 7alpha-hydroxycholest-4-en-3-one + H+ + NADH | endoplasmic reticulum | 1.1.1.145, 5.3.3.1 | HSD3B1 or HSD3B2 | 11067870, 11454857, 10599696, 1401999
MAR01784 | cholesterol + H+ + NADPH + O2 -> 26-hydroxycholesterol + H2O + NADP+ | mitochondria | 1.14.99.38 | CH25H | 9852097
RE2814M | 26-hydroxycholesterol + NAD+ <-> H+ + NADH + 7alpha-hydroxycholest-4-en-3-one | mitochondria | 3.5.1.14 | - | -
Steroid Delta-Isomerase | NAD+ + 20-hydroxycholesterol <-> H+ + NADH + 7alpha-hydroxycholest-4-en-3-one | mitochondria | 5.3.3.1 | HSD3B1 or HSD3B2 | 10599696, 11067870, 11454857, 1401999
MAR01785 | cholesterol + H+ + NADPH + O2 -> 26-hydroxycholesterol + H2O + NADP+ | endoplasmic reticulum | 1.14.99.38 | CH25H | 9852097
MAR01787 | 26-hydroxycholesterol + NAD+ -> 7alpha-hydroxycholest-4-en-3-one + H+ + NADH | endoplasmic reticulum | - | - | - Closed in the default model.
Oxysterol 7Alpha-Hydroxylase | 26-hydroxycholesterol + H+ + NADPH + O2 -> H2O + NADP+ + cholest-5-ene-3beta,7alpha,27-triol | endoplasmic reticulum | - | CYP7B1 | - Closed in the default model.
MAR01786 | cholesterol + H+ + NADPH + O2 -> 26-hydroxycholesterol + H2O + NADP+ | cytosol | 1.14.99.38 | CH25H | 9852097
MAR01797 | 26-hydroxycholesterol + H+ + NADPH + O2 -> cholest-5-ene-3beta,7alpha,27-triol + H2O + NADP+ | cytosol | 1.14.13.- | CYP2E1 or CYP27A1 | 11181760, 11067870, 11454857 Closed in the default model.
MAR01810 | 5beta-cholestan-3alpha,7alpha,12alpha-triol + H+ + NADPH + O2 -> 5beta-cholestane-3alpha,7alpha,12alpha,25-tetrol + H2O + NADP+ | endoplasmic reticulum | 1.14.13.67 | CYP3A4 | 11454857, 9931427, 10706592
MAR01811 | 5beta-cholestane-3alpha,7alpha,12alpha,25-tetrol + H+ + NADPH + O2 -> 5beta-cholestane-3alpha,7alpha,12alpha,24s,25-pentol + H2O + NADP+ | endoplasmic reticulum | 1.14.13.15 | CYP27A1 | 11454857
MAR01813 | 3alpha,7alpha,12alpha,25-tetrahydroxy-5beta-cholestane-24-one + H+ + NADPH <-> 5beta-cholestane-3alpha,7alpha,12alpha,24s,25-pentol + NADP+ | endoplasmic reticulum | 1.1.1.- | HSD17B14 or HSD3B7 or DHRS2 or HTATIP2 or RDH10 or MDH1B or RDH12 or CBR4 or CTBP1 or RDH13 or BDH2 or HSD11B1L or SDR9C7 or SDR16C5 or HSD11B2 or SDR42E2 or SDR42E1 or WWOX or AKR1C1 or ADH5 or AKR1B10 or HSD17B11 or AKR1C4 or HSD17B8 or AKR1B15 or RDH14 | 9931427, 10706592
MAR01831 | cholate + H2O + NADP+ -> 3alpha,12alpha-dihydroxy-5beta-cholanate + H+ + NADPH + O2 | endoplasmic reticulum | 1.14.13.17 | CYP7A1 | 12393855, 11344576
MAR01833 | 3alpha,12alpha-dihydroxy-5beta-cholanate + ATP + CoA <-> AMP + deoxycholoyl-CoA + PPi | endoplasmic reticulum | 6.2.1.7 | SLC27A5 or SLC27A2 | 6639941
UDP-Glucuronosyltransferase (UGT) ER (deoxycholic acid) | 3alpha,12alpha-dihydroxy-5beta-cholanate + UDP-glucuronate -> UDP + Deoxycholic acid-24glucuronide, CDA-24G | endoplasmic reticulum | 2.4.1.17 | UGT2B7 or UGT2A1 | 23756265, 21995321 Closed in the default model.
UDP-Glucuronosyltransferase (UGT) ER (deoxycholic acid) | 3alpha,12alpha-dihydroxy-5beta-cholanate + UDP-glucuronate -> UDP + Deoxycholic acid-3glucuronide, CDA-3G | endoplasmic reticulum | 2.4.1.17 | UGT2B7 or UGT2A1 | 23756265, 21995321 Closed in the default model.
MAR01840 | H+ + lithocholate + NADPH + O2 -> 3alpha,12alpha-dihydroxy-5beta-cholanate + H2O + NADP+ | endoplasmic reticulum | 1.14.13.95 | CYP8B1 | 11980911 Closed in the default model.
MAR01842 | AMP + H+ + PPi + taurolithocholate -> ATP + lithocholate + taurine | peroxisome | 6.2.1.-, 2.3.1.65 | BAAT | 11980911, 11980911 Closed in the default model.
MAR01846 | glycolithocholate + PAPS -> H+ + PAP + sulfoglycolithocholate | cytosol | 2.8.2.14 | SULT2A1 | - Closed in the default model.
MAR03908 | cysteine + O2 -> 3-sulfinoalanine + 2 H+ | cytosol | 1.13.11.20 | CDO1 | 7524679
MAR03910 | 3-sulfinoalanine + 2 H+ -> CO2 + hypotaurine | cytosol | 4.1.1.15, 4.1.1.29 | GAD1 or GAD2 or CSAD | 1516767, 6128735, 6956856 Closed in the default model.
MAR08063 | 2 3-sulfinoalanine + 2 H+ + O2 -> 2 L-cysteate | cytosol | - | - | - Closed in the default model.
MAR08065 | H+ + L-cysteate -> CO2 + taurine | cytosol | 4.1.1.15, 4.1.1.29 | GAD1 or GAD2 or CSAD | - Closed in the default model.
MAR04679 | cysteamine + O2 -> H+ + hypotaurine | cytosol | 1.13.11.19 | ADO | 17153586, 17581819, 3657558 Closed in the default model.
MAR08064 | 2 3-sulfinoalanine + 2 H+ + O2 -> 2 L-cysteate | mitochondria | - | - | -
Cytochrome P450, Family 46, Subfamily A, Polypeptide 1 | cholesterol + H+ + NADPH + O2 -> H2O + NADP+ + 24-hydroxycholesterol | endoplasmic reticulum | - | CYP46A1 | -
Oxysterol 7-Alpha-Hydroxylase | H+ + NADPH + O2 + 24-hydroxycholesterol -> H2O + NADP+ + cholest-5-ene-3beta,7alpha,24(S)-triol | endoplasmic reticulum | 1.14.13.15 | CYP39A1 | -
3Alpha-Hydroxysteroid 3-Dehydrogenase (Si-Specific) | 5beta-cholestane-3alpha,7alpha-diol + 2 NADP+ -> 2 H+ + 2 NADPH + 7alpha-hydroxycholest-4-en-3-one | mitochondria | 1.1.1.50 | - | 11454857 Closed in the default model.
Formation of 7-Ketolithocholate | H+ + NADPH + O2 + Chenodeoxycholate -> 2 H2O + NADP+ + 7-Ketolithocholate | cytosol | - | - | 11344576, 6631218
Formation of Ursodeoxycholate | H+ + NADPH + 7-Ketolithocholate -> NADP+ + ursodeoxycholate | cytosol | - | - | 11344576, 6631218
Formation of Ursodeoxycholyl Coa | ATP + CoA + ursodeoxycholate -> AMP + PPi + Ursodeoxycholyl Coenzyme A | cytosol | - | - | 11344576, 6631218
Ursodeoxycholic acid sulfotransferase | PAPS + ursodeoxycholate -> H+ + PAP + Ursodeoxycholic acid 3-sulfate | cytosol | 2.8.2.14 | SULT2A1 | 16949895, 19131563, 25210150
MAR10128 | ATP + CoA + ursodeoxycholate -> AMP + PPi + ursodeoxycholoyl-CoA | cytosol | - | - | - Closed in the default model.
MAR10129 | H2O + ursodeoxycholoyl-CoA -> CoA + H+ + ursodeoxycholate | cytosol | - | - | - Closed in the default model.
3-dehydro-chenodehydroxycholic acid formation | H+ + NADPH + O2 + Chenodeoxycholate -> 2 H2O + NADP+ + 3-Dehydrochenodeoxychollyc acid; 7oxo-3alpha-hydroxy-5beta-cholan-24-oic acid | cytosol | 1.14.13.97 | CYP3A4 | 15708356, 17263554 Closed in the default model.
UDP-Glucuronosyltransferase (UGT) (cholic acid) | cholate + UDP-glucuronate -> UDP + Cholic acid-24glucuronide, CA-24G | endoplasmic reticulum | 2.4.1.17 | UGT2A1 | 10529008, 8244999, 21995321, 23756265 Closed in the default model.
UDP-Glucuronosyltransferase (UGT) cytosolic (chenodeoxycholic acid) | UDP-glucuronate + Chenodeoxycholate -> UDP + Chenodeoxycholic acid-24glucuronide, CDCA-24G | cytosol | 2.4.1.17 | UGT2A3 or UGT2A1 or UGT1A3 | 17058234, 23756265, 25210150 Closed in the default model.
UDP-Glucuronosyltransferase (UGT) (chenodeoxycholic acid) | UDP-glucuronate + Chenodeoxycholate -> UDP + Chenodeoxycholic acid-24glucuronide, CDCA-24G | endoplasmic reticulum | 2.4.1.17 | UGT2A3 or UGT2A1 or UGT1A3 | 17058234, 23756265, 25210150 Closed in the default model.
UDP-Glucuronosyltransferase (UGT) cytosolic (chenodeoxycholic acid) | UDP-glucuronate + Chenodeoxycholate -> UDP + Chenodeoxycholic acid-3glucuronide, CDCA-3G | cytosol | 2.4.1.17 | UGT2A3 or UGT2B7 or UGT2A1 | 17058234, 23756265, 25210150, 16749861, 10529008 Closed in the default model.
UDP-Glucuronosyltransferase (UGT) ER (chenodeoxycholic acid) | UDP-glucuronate + Chenodeoxycholate -> UDP + Chenodeoxycholic acid-3glucuronide, CDCA-3G | endoplasmic reticulum | 2.4.1.17 | UGT2A3 or UGT2B7 or UGT2A1 | 17058234, 23756265, 25210150, 16749861, 10529008 Closed in the default model.
Chenodeoxycholic acid 6alpha-hydroxylase | H+ + NADPH + O2 + Chenodeoxycholate -> H2O + NADP+ + Hyocholic acid; gamma-Muricholate | cytosol | 1.14.13.97 | CYP3A4 | 10216279, 17263554 Closed in the default model.
UDP-Glucuronosyltransferase (UGT) cytosolic (hyocholic acid) | UDP-glucuronate + Hyocholic acid; gamma-Muricholate -> UDP + Hyocholic acid-24glucuronide, HCA-24G | cytosol | 2.4.1.17 | UGT2A3 or UGT2B7 or UGT2A1 | 10529008, 8244999, 21995321, 23756265 Closed in the default model.
UDP-Glucuronosyltransferase (UGT) cytosolic (hyocholic acid) | UDP-glucuronate + Hyocholic acid; gamma-Muricholate -> UDP + Hyocholic acid-6glucuronide, HCA-6G | cytosol | 2.4.1.17 | UGT2B4 or UGT2B7 | 10529008, 8244999, 23756265 Closed in the default model.
UDP-Glucuronosyltransferase (UGT) (hyocholic acid) | UDP-glucuronate + Hyocholic acid; gamma-Muricholate -> UDP + Hyocholic acid-24glucuronide, HCA-24G | endoplasmic reticulum | 2.4.1.17 | UGT2A3 or UGT2B7 or UGT2A1 | 10529008, 8244999, 21995321, 23756265 Closed in the default model.
UDP-Glucuronosyltransferase (UGT) ER (hyocholic acid) | UDP-glucuronate + Hyocholic acid; gamma-Muricholate -> UDP + Hyocholic acid-6glucuronide, HCA-6G | endoplasmic reticulum | 2.4.1.17 | UGT2B4 or UGT2B7 | 10529008, 8244999, 23756265 Closed in the default model.
UDP-Glucuronosyltransferase (UGT) (hyodeoxycholic acid) | UDP-glucuronate + hyodeoxycholate -> H+ + UDP + Hyodeoxycholic acid-24glucuronide, HDCA-24G | endoplasmic reticulum | 2.4.1.17 | UGT2A3 or UGT2A1 or UGT1A3 | 10529008, 8244999, 21995321, 23756265 Closed in the default model.
UDP-Glucuronosyltransferase (UGT) ER (hyodeoxycholic acid) | UDP-glucuronate + hyodeoxycholate -> H+ + UDP + Hyodeoxycholic acid-6glucuronide, HDCA-6G | endoplasmic reticulum | 2.4.1.17 | UGT2A3 or UGT2B4 or UGT2B7 or UGT2A1 | 10529008, 8244999, 23756265 Closed in the default model.
UDP-Glucuronosyltransferase (UGT) ER (lithocholic acid) | lithocholate + UDP-glucuronate -> UDP + Lithocholic acid-24glucuronide, CDCA-24G | endoplasmic reticulum | 2.4.1.17 | UGT2A3 or UGT2B7 or UGT2A1 or UGT1A3 | 17058234, 23756265, 25210150 Closed in the default model.
UDP-Glucuronosyltransferase (UGT) ER (lithocholic acid) | lithocholate + UDP-glucuronate -> UDP + Lithocholic acid-3glucuronide, CDCA-3G | endoplasmic reticulum | 2.4.1.17 | UGT2A3 or UGT2B7 or UGT2A1 | 17058234, 23756265, 25210150, 16749861, 10529008, 21995321 Closed in the default model.
Taurodeoxycholic acid sulfotransferase | PAPS + taurodeoxycholate -> H+ + PAP + Taurodeoxycholic acid 3-sulfate | cytosol | 2.8.2.14 | SULT2A1 | 16949895, 19131563, 25210150 Closed in the default model.
MAR10080 | ATP + CoA + alpha-muricholic acid -> AMP + PPi + alpha-muricholoyl-CoA | cytosol | - | - | 17404808, 19498215 Closed in the default model.
MAR10092 | H2O + alpha-muricholoyl-CoA -> CoA + H+ + alpha-muricholic acid | cytosol | - | - | 12810727, 6884990 Closed in the default model.
MAR10094 | ATP + CoA + beta-muricholic acid -> AMP + PPi + beta-muricholoyl-CoA | cytosol | 6.2.1.7 | - | 12810727, 6884990 Closed in the default model.
MAR10095 | H2O + beta-muricholoyl-CoA -> CoA + H+ + beta-muricholic acid | cytosol | - | - | 12810727, 6884990 Closed in the default model.
MAR10097 | ATP + CoA + omega-muricholic acid -> AMP + PPi + omega-muricholoyl-CoA | cytosol | 6.2.1.7 | - | 12810727, 6884990
MAR10098 | H2O + omega-muricholoyl-CoA -> CoA + H+ + omega-muricholic acid | cytosol | - | - | 12810727, 6884990 Closed in the default model.
MAR10105 | ATP + CoA + hyocholic acid -> AMP + PPi + hyocholoyl-CoA | cytosol | 6.2.1.7 | - | 12810727, 6884990
MAR10106 | H2O + hyocholoyl-CoA -> CoA + H+ + hyocholic acid | cytosol | - | - | 12810727, 6884990 Closed in the default model.
MAR10111 | ATP + CoA + dehydrocholic acid -> AMP + PPi + dehydrocholoyl-CoA | cytosol | 6.2.1.7 | - | 12810727, 6884990
MAR10112 | H2O + dehydrocholoyl-CoA -> CoA + H+ + dehydrocholic acid | cytosol | - | - | 12810727, 6884990 Closed in the default model.